Cholesterol biosynthesis 2 in Homo sapiens
Subsystem of blankName (saracardoso/Metabolic_Models), a genome-scale metabolic model of Homo sapiens. It holds 4 reactions and 3 genes.

reaction | equation | compartment | EC | gene rule | PMID
MAR01533 | 5alpha-cholesta-7,24-dien-3beta-ol + H+ + NADPH -> lathosterol + NADP+ | cytosol | 1.3.1.72 | DHCR24 | 7946524
MAR01557 | H+ + lathosterol + NADH + O2 -> 2 H2O + NAD+ + provitamin D3 | cytosol | 1.14.21.6 | SC5D | 11731337, 7946524
MAR01565 | H+ + NADPH + provitamin D3 -> cholesterol + NADP+ | cytosol | 1.3.1.21 | DHCR7 | 15670717, 7946524, 9465114
MAR01558 | H+ + lathosterol + NADPH + O2 -> 2 H2O + NADP+ + provitamin D3 | cytosol | 1.14.21.6 | SC5D | 11731337, 7946524